Nitrotoluene degradation in Pseudomonas aeruginosa (strain PA7)
Subsystem of Path2Models BMID000000141162, a genome-scale metabolic model of Pseudomonas aeruginosa (strain PA7). It holds 3 reactions and 1 gene.
The model assigns no subsystems; reactions are grouped by the KEGG pathway of their KEGG reaction, so a group may be only a fragment of its pathway. Arrows are two-way because the pipeline did not curate directions.

1. R08042 (MNXR17785_i), EC 1.-.-.-
   H2O + 2-hydroxylamino-4,6-dinitrotoluene + 2 NAD(+) ⇌ 2 H(+) + 2 NADH(2-) + 2,4,6-trinitrotoluene  (intracellular)
   Genes: PSPA7_4051
   KEGG R08042

2. R08017 (MNXR17762_i), EC 1.-.-.-
   2 H(+) + 2 NADH(2-) + 2,4,6-trinitrotoluene ⇌ 4-hydroxylamino-2,6-dinitrotoluene + H2O + 2 NAD(+)  (intracellular)
   Genes: PSPA7_4051
   KEGG R08017

3. R08014 (MNXR8970_i), EC 1.-.-.-, 1.7.1.-
   2 H(+) + 2,4,6-trinitrotoluene + 2 NADPH ⇌ 4-hydroxylamino-2,6-dinitrotoluene + H2O + 2 NADP(+)  (intracellular)
   Genes: PSPA7_4051
   KEGG R08014